Sesquiterpenoid and triterpenoid biosynthesis in Metallosphaera sedula (strain ATCC 51363 / DSM 5348)
Subsystem of Path2Models BMID000000141490, a genome-scale metabolic model of Metallosphaera sedula (strain ATCC 51363 / DSM 5348). It holds 3 reactions and 1 gene.
The model assigns no subsystems; reactions are grouped by the KEGG pathway of their KEGG reaction, so a group may be only a fragment of its pathway. Arrows are two-way because the pipeline did not curate directions.

1. farnesyl-diphosphate:farnesyl-diphosphate farnesyltransferase (MNXR59177_i), EC 2.5.1.-, 2.5.1.103, 2.5.1.21, 2.5.1.96
   2 Farnesyl diphosphate <-> diphosphate(3-) + presqualene diphosphate  (intracellular)
   Genes: MetaCyc_GH1O_1091_MONOMER

2. presqualene-diphosphate diphosphate-lyase (reducing, squalene-forming) (MNXR8602_i), EC 1.3.1.-, 1.3.1.96, 2.5.1.21
   H(+) + presqualene diphosphate + NADPH <-> diphosphate(3-) + squalene + NADP(+)  (intracellular)
   Genes: MetaCyc_GH1O_1091_MONOMER

3. squalene,NADPH:oxygen oxidoreductase (2,3-epoxidizing) (MNXR4898_i), EC 1.14.13.132, 1.14.99.7
   H(+) + squalene + dioxygen + NADPH <-> (S)-2,3-epoxysqualene + H2O + NADP(+)  (intracellular)